Atrazine degradation in Lactiplantibacillus plantarum
Subsystem of Lactobacillus plantarum strain LP2 (Tjmoutinho/Lactobacillus), a genome-scale metabolic model of Lactiplantibacillus plantarum. It holds 4 reactions and 3 genes.
The model file names no subsystems; reactions are grouped by the subsystem or pathway that their identifiers have in BiGG, VMH, KEGG or MetaCyc, so a group may be only a fragment of its pathway.

1. rxn04779, EC 3.5.4.-
   H2O + H+ + Cyromazine <=> NH3 + N-Cyclopropylammeline  (cytosol)
   Genes: 1590_._467_._peg_._1867

2. rxn04780, EC 3.5.4.-
   H2O + H+ + N-Cyclopropylammeline <=> NH3 + N-Cyclopropylammelide  (cytosol)
   Genes: 1590_._467_._peg_._1867

3. rxn04781, EC 3.5.4.-
   H2O + H+ + N-Cyclopropylammelide <=> Cyanuric acid + Cyclopropylamine  (cytosol)
   Genes: 1590_._467_._peg_._1867

4. biuret amidohydrolase, EC 3.5.1.84
   H2O + Biuret <=> NH3 + Allophanate  (cytosol)
   Genes: 1590_._467_._peg_._1887 or 1590_._467_._peg_._2556